incomplete reductive TCA cycle in an organism or community that the file does not name
Subsystem of protein (wtscott31/megasphaera-mjr8396c-gem), a genome-scale metabolic model of an organism or community that the file does not name. It holds 10 reactions and 3 genes.

1. (S)-malate hydro-lyase (fumarate-forming) (rxn00799_c0), EC 4.2.1.2
   L-Malate <=> H2O + Fumarate  (cytosol)

2. fumarate reductase (rxn08527_c0), EC 1.3.5.1
   Fumarate + Menaquinol 8 => Succinate + Menaquinone 8  (cytosol)
   Genes: WP_038444315.1

3. Succinate:CoA ligase (ADP-forming) (rxn00285_c0), EC 6.2.1.5
   ATP + CoA + Succinate <=> Phosphate + ADP + Succinyl-CoA  (cytosol)
   Genes: WP_003809275.1 and WP_011743184.1

4. fumarate reductase complex (i.e. FRD, involved in anaerobic respiration, repressed in aerobic respiration) (rxn09272_c0), EC 1.3.5.1
   Succinate + Ubiquinone-8 => Fumarate + Ubiquinol-8  (cytosol)
   Genes: WP_038444315.1

5. fumarate reductase (rxn08528_c0), EC 1.3.5.1
   Fumarate + 2-Demethylmenaquinol 8 => Succinate + 2-Demethylmenaquinone 8  (cytosol)
   Genes: WP_038444315.1

6. Succinic dehydrogenase (rxn09417_c0), EC 1.3.5.1
   Succinate + Ubiquinone-6 => Fumarate + Ubiquinol-6  (cytosol)
   Genes: WP_038444315.1

7. fumarate reductase (rxn10619_c0), EC 1.3.5.1
   Fumarate + Menaquinol6 => Succinate + Menaquinone6  (cytosol)
   Genes: WP_038444315.1

8. succinate dehydrogenase (menaquinol 7:0 proton) (rxn13706_c0), EC 1.3.5.1
   Fumarate [cytosol] + mql7 [extracellular space] <=> Succinate [cytosol] + Menaquinone 7 [extracellular space]
   Genes: WP_038444315.1

9. succinate dehydrogenase (methylmenaquinol 7: 0proton) (rxn13707_c0), EC 1.3.5.1
   Fumarate [cytosol] + methymenaquinol 7 [extracellular space] => Succinate [cytosol] + methylmenaquinone 7 [extracellular space]
   Genes: WP_038444315.1

10. Itaconate:CoA ligase (ADP-forming) (rxn01731_c0), EC 6.2.1.5
   H+ + ATP + CoA + Itaconate <=> Phosphate + ADP + Itaconyl-CoA  (cytosol)
   Genes: WP_003809275.1 and WP_011743184.1

Genes: WP_003809275.1, WP_011743184.1, WP_038444315.1